Teichoic acid biosynthesis - Staphylococcus aureus subsp. aureus M013 (CA-MRSA)
KEGG pathway suu00552
Organism: Staphylococcus aureus subsp. aureus M013 (CA-MRSA) (Prokaryotes > Bacteria > Bacilli > Staphylococcus)
Genes are placed on KEGG's reference pathway by orthology. The organism may not use every step.
Only part of this genome's gene assignments is listed here.
Class: Metabolism > Glycan biosynthesis and metabolism

[Reactions]
- D-Alanine + (DAG)1 (Glc)2 (GlcNAc)1 (Gro)2 (*)1 (P)2 => (Ala)1 (DAG)1 (Glc)2 (GlcNAc)1 (Gro)2 (*)1 (P)2. ATP + D-Alanine + G13185 <=> AMP + Diphosphate + G13186 (R12812, EC 6.1.1.13). Catalysed by D-alanine--poly(phosphoribitol) ligase subunit 1: dltA (M013TW_0851); membrane protein involved in D-alanine export: dltB (M013TW_0852); D-alanine transfer protein: dltD (M013TW_0854); D-alanine--poly(phosphoribitol) ligase subunit 2: dltC (M013TW_0853).
- D-Alanine + (DAG)1 (Gal)2 (Glc)1 (Gro)2 (*)1 (P)2 => (Ala)1 (DAG)1 (Gal)2 (Glc)1 (Gro)2 (*)1 (P)2. ATP + D-Alanine + G13192 <=> AMP + Diphosphate + G13193 (R12904, EC 6.1.1.13). Catalysed by D-alanine--poly(phosphoribitol) ligase subunit 1: dltA; membrane protein involved in D-alanine export: dltB; D-alanine transfer protein: dltD; D-alanine--poly(phosphoribitol) ligase subunit 2: dltC.
- D-Alanine + alpha-Glycosylated WTA => (Ala)1 (Glc)1 (GlcNAc)1 (Gro)2 (ManNAc)1 (*)1 (P)2 (PP-Und)1. ATP + D-Alanine + alpha-Glycosylated WTA <=> AMP + Diphosphate + G13180 (R12863, EC 6.1.1.13). Catalysed by D-alanine--poly(phosphoribitol) ligase subunit 1: dltA; membrane protein involved in D-alanine export: dltB; D-alanine transfer protein: dltD; D-alanine--poly(phosphoribitol) ligase subunit 2: dltC.
- D-Alanine + beta-Glycosylated WTA => (Ala)1 (Glc)1 (GlcNAc)1 (Gro)1 (ManNAc)1 (Rib-ol)2 (*)1 (P)3 (PP-Und)1. ATP + D-Alanine + beta-Glycosylated WTA <=> AMP + Diphosphate + G13171 (R12867, EC 6.1.1.13). Catalysed by D-alanine--poly(phosphoribitol) ligase subunit 1: dltA; membrane protein involved in D-alanine export: dltB; D-alanine transfer protein: dltD; D-alanine--poly(phosphoribitol) ligase subunit 2: dltC.
- D-Alanine + alpha-O-GlcNAcylated WTA => (Ala)1 (GlcNAc)2 (Gro)2 (ManNAc)1 (Rib-ol)1 (*)1 (P)3 (PP-Und)1. ATP + D-Alanine + alpha-O-GlcNAcylated WTA <=> AMP + Diphosphate + G13175 (R12871, EC 6.1.1.13). Catalysed by D-alanine--poly(phosphoribitol) ligase subunit 1: dltA; membrane protein involved in D-alanine export: dltB; D-alanine transfer protein: dltD; D-alanine--poly(phosphoribitol) ligase subunit 2: dltC.
- D-Alanine + beta-O-GlcNAcylated WTA => (Ala)1 (GlcNAc)2 (Gro)2 (ManNAc)1 (Rib-ol)1 (*)1 (P)3 (PP-Und)1. ATP + D-Alanine + beta-O-GlcNAcylated WTA <=> AMP + Diphosphate + G13177 (R12873, EC 6.1.1.13). Catalysed by D-alanine--poly(phosphoribitol) ligase subunit 1: dltA; membrane protein involved in D-alanine export: dltB; D-alanine transfer protein: dltD; D-alanine--poly(phosphoribitol) ligase subunit 2: dltC.
- D-Alanine + (GlcNAc)2 (Gro)2 (ManNAc)1 (Rib-ol)1 (*)1 (P)3 (PP-Und)1 => (Ala)1 (GlcNAc)2 (Gro)2 (ManNAc)1 (Rib-ol)1 (*)1 (P)3 (PP-Und)1. ATP + D-Alanine + G13178 <=> AMP + Diphosphate + G13179 (R12875, EC 6.1.1.13). Catalysed by D-alanine--poly(phosphoribitol) ligase subunit 1: dltA; membrane protein involved in D-alanine export: dltB; D-alanine transfer protein: dltD; D-alanine--poly(phosphoribitol) ligase subunit 2: dltC.
- UDP-D-glucose + 1,2-Diacyl-sn-glycerol => beta-Glc-DAG. UDP-D-glucose + 1,2-Diacyl-sn-glycerol <=> UDP + beta-Glc-DAG (R12898, EC 2.4.1.315). Catalysed by processive 1,2-diacylglycerol beta-glucosyltransferase: M013TW_0942.
- UDP-D-glucose + beta-Glc-DAG => Glc2-DAG. UDP-D-glucose + beta-Glc-DAG <=> UDP + Glc2-DAG (R12899, EC 2.4.1.315). Catalysed by processive 1,2-diacylglycerol beta-glucosyltransferase: M013TW_0942.

[Other genes on the map]
- M013TW_0987: polyisoprenyl-teichoic acid--peptidoglycan teichoic acid transferase [K01005; EC 2.7.8.-]
- M013TW_2267: LytR family transcriptional regulator [K01005; EC 2.7.8.-]
